TCA cycle in an organism or community that the file does not name
Subsystem of SRR9275152.asm1 (Gibbons-Lab/2021_microbiome_course_data), a genome-scale metabolic model of an organism or community that the file does not name. It holds 4 reactions and 8 genes.
The model file names no subsystems; reactions are grouped by the subsystem or pathway that their identifiers have in BiGG, VMH, KEGG or MetaCyc, so a group may be only a fragment of its pathway.

1. FRD5, EC 1.3.99.1
   Fumarate + Menaquinol 6 -> Menaquinone 6 + Succinate  (cytosol)
   Genes: k141_111_18

2. 2-oxoglutarate synthase (rev) (OOR3r), EC 1.2.7.3
   2-Oxoglutarate + CoA + Oxidized ferredoxin -> H+ + CO2 + Reduced ferredoxin + Succinyl-CoA  (cytosol)
   Genes: k141_111_148 and k141_111_149

3. Pyruvate carboxylase (PC), EC 6.4.1.1
   ATP + Bicarbonate + Pyruvate -> ADP + H+ + Oxaloacetate + Phosphate  (cytosol)
   Genes: k141_149_55 or k141_71_14 or k141_99_14 or (k141_71_13 and k141_99_14)

4. Pyruvate dehydrogenase (dihydrolipoamide dehydrogenase) reversible (PDHcr), EC 1.8.1.4
   Dihydrolipoamide + NAD+ -> H+ + Lipoamide + NADH  (cytosol)
   Genes: k141_111_21